Lipopolysaccharide biosynthesis in an organism or community that the file does not name
Subsystem of gapfilled_cpd11462_c0 (C-CoMP-STC/GEM-mit1002), a genome-scale metabolic model of an organism or community that the file does not name. It holds 13 reactions and 13 genes.
The model file names no subsystems; reactions are grouped by the subsystem or pathway that their identifiers have in BiGG, VMH, KEGG or MetaCyc, so a group may be only a fragment of its pathway.

1. phosphoenolpyruvate:D-arabinose-5-phosphate C-(1-carboxyvinyl)transferase (phosphate-hydrolysing, 2-carboxy-2-oxoethyl-forming), EC 2.5.1.55, 4.1.2.16
   H2O + Phosphoenolpyruvate + D-Arabinose5-phosphate -> Phosphate + 3-Deoxy-D-manno-octulosonate8-phosphate  (cytosol)
   Genes: 1456

2. 3-Deoxy-D-manno-octulosonate-8-phosphate 8-phosphohydrolase, EC 3.1.3.45
   H2O + 3-Deoxy-D-manno-octulosonate8-phosphate -> Phosphate + KDO  (cytosol)
   Genes: 811

3. CTP:3-deoxy-D-manno-octulosonate cytidylyltransferase, EC 2.7.7.38
   CTP + KDO -> PPi + H+ + CMP-KDO  (cytosol)
   Genes: 1851

4. CMP-3-deoxy-D-manno-oct-2-ulosonate:(KDO)-lipid IVA 3-deoxy-D-manno-oct-2-ulosonate transferase, EC 2.4.99.13
   CMP-KDO + KDO-lipid IV(A) <-> CMP + H+ + kdo2-lipid iva  (cytosol)
   Genes: 378

5. Endotoxin Synthesis (lauroyl transferase), EC 2.3.1.-, 2.3.1.241
   kdo2-lipid iva + Dodecanoyl-ACP -> Lauroyl-KDO2-lipid IV(A) + ACP  (cytosol)
   Genes: 2781

6. CMP-3-deoxy-D-manno-oct-2-ulosonate:lipid IVA 3-deoxy-D-manno-oct-2-ulosonate transferase, EC 2.4.99.12
   CMP-KDO + Lipid IV(A) <-> CMP + H+ + KDO-lipid IV(A)  (cytosol)
   Genes: 378

7. ATP:(KDO)-lipid IVA 3-deoxy-alpha-D-manno-oct-2-ulopyranose 4-phosphotransferase, EC 2.7.1.166
   ATP + KDO-lipid IV(A) -> ADP + H+ + 4-O-Phospho-alpha-Kdo-(2->6)-lipid IVA  (cytosol)
   Genes: 55

8. (R)-3-Hydroxytetradecanoly-[acyl-carrier-protein]:UDP-N-acetyl-glucosamine 3-O-(3-hydroxytetradecanoyl)transferase, EC 2.3.1.129
   UDP-N-acetylglucosamine + H+ + HMA -> UDP-3-O-(beta-hydroxymyristoyl)-N-acetylglucosamine + ACP  (cytosol)
   Genes: 989 or 1665

9. UDP-3-O-[(3R)-3-hydroxymyristoyl]-N-acetylglucosamine amidohydrolase, EC 3.5.1.108
   H2O + UDP-3-O-(beta-hydroxymyristoyl)-N-acetylglucosamine <-> Acetate + UDP-3-O-(beta-hydroxymyristoyl)-D-glucosamine  (cytosol)
   Genes: 2916

10. (3R)-3-hydroxymyristoyl-[acyl-carrier protein]:UDP-3-O-[(3R)-3-hydroxymyristoyl]-alpha-D-glucosamine N-acetyltransferase, EC 2.3.1.191
   UDP-3-O-(beta-hydroxymyristoyl)-D-glucosamine + HMA -> UDP-2,3-bis(3-hydroxytetradecanoyl)glucosamine + ACP  (cytosol)
   Genes: 2613

11. UDP-2,3-bis(3-hydroxytetradecanoyl)glucosamine:2,3-bis-(3-hydroxytetradecanoyl)-alpha-D-glucosaminyl-1-phosphate 2,3-bis(3-hydroxytetradecanoyl)-glucosaminyltransferase, EC 2.4.1.182
   UDP-2,3-bis(3-hydroxytetradecanoyl)glucosamine + Lipid X <-> UDP + Lipid A disaccharide  (cytosol)
   Genes: 990

12. ATP:2,3,2',3'-tetrakis(3-hydroxytetradecanoyl)-D-glucosaminyl-beta-D-1,6-glucosaminyl-alpha-phosphate 4-O'-phosphotransferase, EC 2.7.1.130
   ATP + Lipid A disaccharide -> ADP + H+ + Lipid IV(A)  (cytosol)
   Genes: 1849

13. UDP-2,3-bis[(3R)-3-hydroxymyristoyl]-alpha-D-glucosamine 2,3-bis[(3R)-3-hydroxymyristoyl]-beta-D-glucosaminyl 1-phosphate phosphohydrolase, EC 3.6.1.54
   H2O + UDP-2,3-bis(3-hydroxytetradecanoyl)glucosamine -> 2 H+ + UMP + Lipid X  (cytosol)
   Genes: 2417